One subsystem of AGORA2 Escherichia coli EC1870, a genome-scale metabolic model of Escherichia coli EC1870, version 2.01: 28 reactions and 18 genes.

1. oxidoreductase, EC 1.14.13.-
   2-Octaprenyl-3-methyl-6-methoxy-1,4-benzoquinone + Nicotinamide adenine dinucleotide phosphate - reduced + O2 → Water + Nicotinamide adenine dinucleotide phosphate + 2-Octaprenyl-3-methyl-5-hydroxy-6-methoxy-1,4-benzoquinone  (cytosol)
   Genes: 1005554.3.636_16.peg

2. 3-demethylubiquinone-9 3-o-methyltransferase, EC 2.1.1.64
   S-Adenosyl-L-methionine + 2-Octaprenyl-3-methyl-5-hydroxy-6-methoxy-1,4-benzoquinone ⇌ S-Adenosyl-L-homocysteine + Ubiquinone-8  (cytosol)
   Genes: 1005554.3.2840_11.peg or 1005554.3.2840_11.peg

3. S-adenosylmethione,2-demthylmenaquinone methyltransferase (menaquinone 7)
   S-Adenosyl-L-homocysteine + Menaquinol 7 + Nicotinamide adenine dinucleotide phosphate → 2-Demethylmenaquinone 7 + S-Adenosyl-L-methionine + Nicotinamide adenine dinucleotide phosphate - reduced  (cytosol)

4. 1,4-dihydroxy-2-naphthoate polyprenyltransferase, EC 2.5.1.74
   2-Demethylmenaquinone 7 + Carbon dioxide + Nicotinamide adenine dinucleotide - reduced + Diphosphate → 1,4-Dihydroxy-2-naphthoate + all-trans-Heptaprenyl diphosphate + Nicotinamide adenine dinucleotide  (cytosol)

5. 1,4-dihydroxy-2-naphthoate octaprenyltransferase (EC 2.5.1.74)
   1,4-Dihydroxy-2-naphthoate + Phytyl diphosphate ⇌ Carbon dioxide + Demethylphylloquinone + proton + Diphosphate  (cytosol)
   Genes: WP_001308187.1

6. 1,4-dihydroxy-2-naphthoate octaprenyltransferase
   1,4-Dihydroxy-2-naphthoate + all-trans-Octaprenyl diphosphate → 2-Demethylmenaquinone 8 + Carbon dioxide + proton + Diphosphate  (cytosol)
   Genes: 1005554.3.4766.peg

7. S-adenosylmethione:2-demthylmenaquinone methyltransferase (menaquinone 8)
   2-Demethylmenaquinone 8 + S-Adenosyl-L-methionine ⇌ S-Adenosyl-L-homocysteine + proton + Menaquinone 8  (cytosol)
   Genes: 1005554.3.4659.peg

8. 1,4-dihydroxy-2-naphthoate octaprenyltransferase, EC 2.5.1.74
   1,4-Dihydroxy-2-naphthoate + proton + all-trans-Octaprenyl diphosphate → 2-Demethylmenaquinol 8 + Carbon dioxide + Diphosphate  (cytosol)
   Genes: WP_001308187.1

9. S-adenosylmethione:2-demthylmenaquinole methyltransferase (menaquinone 8), EC 2.1.1.163
   2-Demethylmenaquinol 8 + S-Adenosyl-L-methionine → S-Adenosyl-L-homocysteine + proton + Menaquinol 8  (cytosol)

10. 3-Dimethylubiquinonol 3-methyltransferase, EC 2.1.1.64
   2-Octaprenyl-3-methyl-5-hydroxy-6-methoxy-1,4-benzoquinol + S-Adenosyl-L-methionine → S-Adenosyl-L-homocysteine + proton + Ubiquinol-8  (cytosol)

11. 2-octaprenyl-6-hydroxyphenol methylase, EC 2.1.1.222, 2.1.1.64
   2-Octaprenyl-6-hydroxyphenol + S-Adenosyl-L-methionine → 2-Octaprenyl-6-methoxyphenol + S-Adenosyl-L-homocysteine + proton  (cytosol)
   Genes: 1005554.3.2840_11.peg or 1005554.3.2840_11.peg

12. 2-octaprenyl-6-methoxyphenol hydroxylase, EC 1.14.13.-
   2-Octaprenyl-6-methoxyphenol + O2 → 2-Octaprenyl-6-methoxy-1,4-benzoquinone + Water  (cytosol)
   Genes: 1005554.3.3598.peg

13. 2-octaprenyl-6-methoxyphenol hydroxylase (anaerobic), EC 1.14.13.-
   2-Octaprenyl-6-methoxyphenol + 2 ATP + 3 Water + Nicotinamide adenine dinucleotide → 2-Octaprenyl-6-methoxy-1,4-benzoquinol + 2 ADP + 3 proton + Nicotinamide adenine dinucleotide - reduced + 2 hydrogenphosphate  (cytosol)

14. 2-Octaprenyl-6-methoxy-benzoquinol methylase, EC 2.1.1.201
   2-Octaprenyl-6-methoxy-1,4-benzoquinol + S-Adenosyl-L-methionine → 2-Octaprenyl-3-methyl-6-methoxy- 1,4-benzoquinol + S-Adenosyl-L-homocysteine + proton  (cytosol)

15. 2-Octaprenyl-3-methyl-6-methoxy-1,4-benzoquinol hydroxylase (anaerobic), EC 1.14.13.-
   2-Octaprenyl-3-methyl-6-methoxy- 1,4-benzoquinol + 2 ATP + 3 Water + Nicotinamide adenine dinucleotide → 2-Octaprenyl-3-methyl-5-hydroxy-6-methoxy-1,4-benzoquinol + 2 ADP + 3 proton + Nicotinamide adenine dinucleotide - reduced + 2 hydrogenphosphate  (cytosol)

16. Chorismate pyruvate lyase, EC 4.1.3.40
   chorismate → 4-hydroxybenzoate + Pyruvate  (cytosol)
   Genes: 1005554.3.4880_1.peg

17. Hydroxybenzoate octaprenyltransferase, EC 2.5.1.39
   4-hydroxybenzoate + all-trans-Octaprenyl diphosphate → 3-Octaprenyl-4-hydroxybenzoate + Diphosphate  (cytosol)
   Genes: 1005554.3.4881_4.peg

18. Octaprenyl-hydroxybenzoate decarboxylase, EC 4.1.1.-
   3-Octaprenyl-4-hydroxybenzoate + proton → 2-Octaprenylphenol + Carbon dioxide  (cytosol)
   Genes: 1005554.3.4667_6.peg

19. 2-Octaprenylphenol hydroxylase (anaerobic)
   2-Octaprenylphenol + 2 ATP + 3 Water + Nicotinamide adenine dinucleotide → 2-Octaprenyl-6-hydroxyphenol + 2 ADP + 3 proton + Nicotinamide adenine dinucleotide - reduced + 2 hydrogenphosphate  (cytosol)

20. 2 succinyl 6 hydroxy 2 4 cyclohexadiene 1 carboxylate synthase, EC 4.2.99.20, 2.2.1.9
   2-Oxoglutarate + proton + Isochorismate ⇌ 2-Succinyl-6-hydroxy-2,4-cyclohexadiene-1-carboxylate + Carbon dioxide + Pyruvate  (cytosol)

21. O-succinylbenzoate-CoA synthase, EC 4.2.1.-
   2-Succinyl-6-hydroxy-2,4-cyclohexadiene-1-carboxylate → Water + o-Succinylbenzoate  (cytosol)
   Genes: 1005554.3.2874.peg

22. o-succinylbenzoate-CoA ligase, EC 6.2.1.26
   ATP + Coenzyme A + o-Succinylbenzoate → AMP + Diphosphate + O-Succinylbenzoyl-CoA  (cytosol)
   Genes: 1005554.3.2873.peg

23. 1,4-dihydroxy-2-naphthoyl-CoA synthase
   proton + O-Succinylbenzoyl-CoA → 1,4-Dihydroxy-2-naphthoyl-CoA + Water  (cytosol)
   Genes: BE41_RS15830

24. 1,4-dihydroxy-2-naphthoyl-CoA hydrolase
   1,4-Dihydroxy-2-naphthoyl-CoA + Water → Coenzyme A + 1,4-Dihydroxy-2-naphthoate + proton  (cytosol)
   Genes: 1005554.3.2061.peg

25. naphthoate synthase, EC 4.1.3.36
   O-Succinylbenzoyl-CoA → Coenzyme A + 1,4-Dihydroxy-2-naphthoate  (cytosol)
   Genes: 1005554.3.2875.peg

26. isochorismate synthase, EC 5.4.99.6
   chorismate ⇌ Isochorismate  (cytosol)
   Genes: 1005554.3.558.peg or 1005554.3.2878.peg

27. 2-succinyl-5-enolpyruvyl-6-hydroxy-3-cyclohexene-1-carboxylic-acid synthase, EC 2.2.1.9
   2-Oxoglutarate + proton + Isochorismate → 2-Succinyl-5-enolpyruvyl-6-hydroxy-3-cyclohexene-1-carboxylate + Carbon dioxide  (cytosol)
   Genes: 1005554.3.2877.peg

28. 2-succinyl-6-hydroxy-2,4-cyclohexadiene-1-carboxylate synthase, EC 4.2.99.20
   2-Succinyl-5-enolpyruvyl-6-hydroxy-3-cyclohexene-1-carboxylate → 2-Succinyl-6-hydroxy-2,4-cyclohexadiene-1-carboxylate + Pyruvate  (cytosol)
   Genes: 1005554.3.2876.peg

Genes: 1005554.3.636_16.peg, 1005554.3.3598.peg, 1005554.3.4659.peg, 1005554.3.4880_1.peg, WP_001308187.1, 1005554.3.4766.peg, BE41_RS15830, 1005554.3.2840_11.peg, 1005554.3.4881_4.peg, 1005554.3.558.peg, 1005554.3.2878.peg, 1005554.3.2061.peg, 1005554.3.2875.peg, 1005554.3.4667_6.peg, 1005554.3.2877.peg, 1005554.3.2876.peg, 1005554.3.2873.peg, 1005554.3.2874.peg

Subsystem: Ubiquinone and other terpenoid-quinone biosynthesis